Cardiolipin Biosynthesis CL(22:5(4Z,7Z,10Z,13Z,16Z)/18:1(9Z)/22:5(4Z,7Z,10Z,13Z,16Z)/18:4(6Z,9Z,12Z,15Z)) (SMP0322060)

Organism: Mus musculus
Category: Metabolite Pathway / Metabolic

Summary:
Cardiolipin (CL) is an important component of the inner mitochondrial membrane where it constitutes about 20% of the total lipid composition. It is essential for the optimal function of numerous enzymes that are involved in mitochondrial energy metabolism (Wikipedia). Cardiolipin biosynthesis occurs mainly in the mitochondria, but there also exists an alternative synthesis route for CDP-diacylglycerol that takes place in the endoplasmic reticulum. This second route may supplement this pathway. All membrane-localized enzymes are coloured dark green in the image. First, dihydroxyacetone phosphate (or glycerone phosphate) from glycolysis is used by the cytosolic enzyme glycerol-3-phosphate dehydrogenase [NAD(+)] to synthesize sn-glycerol 3-phosphate. Second, the mitochondrial outer membrane enzyme glycerol-3-phosphate acyltransferase esterifies an acyl-group to the sn-1 position of sn-glycerol 3-phosphate to form 1-acyl-sn-glycerol 3-phosphate (lysophosphatidic acid or LPA). Third, the enzyme 1-acyl-sn-glycerol-3-phosphate acyltransferase converts LPA into phosphatidic acid (PA or 1,2-diacyl-sn-glycerol 3-phosphate) by esterifying an acyl-group to the sn-2 position of the glycerol backbone. PA is then transferred to the inner mitochondrial membrane to continue cardiolipin synthesis. Fourth, magnesium-dependent phosphatidate cytidylyltransferase catalyzes the conversion of PA into CDP-diacylglycerol. Fifth, CDP-diacylglycerol--glycerol-3-phosphate 3-phosphatidyltransferase synthesizes phosphatidylglycerophosphate (PGP). Sixth, phosphatidylglycerophosphatase and protein-tyrosine phosphatase dephosphorylates PGP to form phosphatidylglycerol (PG). Last, cardiolipin synthase catalyzes the synthesis of cardiolipin by transferring a phosphatidyl group from a second CDP-diacylglycerol to PG. It requires a divalent metal cation cofactor.

References:
PMID 3027100, PMID 3755721, PMID 3015943, PMID 1721057, PMID 16682971, PMID 16141072